Reactions with no subsystem in Salmonella enterica subsp enterica serovar Typhi str CT18
Subsystem of EMBL GEMs Salmonella enterica subsp enterica serovar Typhi str CT18, a genome-scale metabolic model of Salmonella enterica subsp enterica serovar Typhi str CT18. It holds 15 reactions and 18 genes.

1. Alcohol dehydrogenase (propanol), EC 1.1.1.202
   NAD+ + 1-Propanol ⇌ H+ + NADH + Propanal  (cytosol)
   Genes: NP_458005.1

2. Flavodoxin reductase (NADPH), EC 1.19.1.1, 1.19.1.
   H+ + NADPH + Flavodoxin (oxidized) - obsolete → NADP+ + Flavodoxin (reduced) - obsolete  (cytosol)
   Genes: (NP_455255.1 and NP_457968.1) or (NP_457443.1 and NP_457968.1) or (NP_457446.1 and NP_458303.1) or (NP_458303.1 and NP_458831.3)

3. Glutaredoxin reductase, EC 1.8.4.2
   Glutaredoxin (oxidized) + 2 Reduced glutathione → Glutaredoxin (reduced) + Oxidized glutathione  (cytosol)
   Genes: NP_455399.1 or NP_455658.1 or NP_456097.1 or NP_458225.1 or NP_569495.1

4. SCYSSL
   2 Reduced glutathione + S-Sulfo-L-cysteine ⇌ L-Cysteine + Oxidized glutathione + H+ + Sulfite  (cytosol)

5. Biomass reaction
   0.000215957 10-Formyltetrahydrofolate + 0.497466 L-Alanine + 0.000215957 S-Adenosyl-L-methionine + 0.286451 L-Arginine + 0.233442 L-Asparagine + 0.233442 L-Aspartate + 52.4155 ATP + 0.00504062 Calcium + 0.00504062 Chloride + 0.000557809 CoA + 9.68419e-05 Co2+ + 0.129292 CTP + 0.000686609 Cu2+ + 0.0886878 L-Cysteine + 0.0253397 DATP + 0.0261638 DCTP + 0.0261638 DGTP + 0.0253397 DTTP + 0.000215957 FAD + 0.00650293 Fe2+ + 0.00756142 Fe3+ + 0.254849 L-Glutamine + 0.254849 L-Glutamate + 0.59329 Glycine + 0.208303 GTP + 47.0666 H2O + 0.0917461 L-Histidine + 0.281354 L-Isoleucine + 0.189029 Potassium + 0.436303 L-Leucine + 0.332324 L-Lysine + 0.148832 L-Methionine + 0.00840103 Magnesium + 0.000215957 5,10-Methylenetetrahydrofolate + 0.000669178 Mn2+ + 9.68419e-05 Menaquinol 8 + 0.00177318 NAD+ + 0.000432883 NADP+ + 0.179414 L-Phenylalanine + 0.214074 L-Proline + 0.000215957 Pyridoxal 5'-phosphate + 0.000215957 Riboflavin + 0.208977 L-Serine + 0.004201 Sulfate + 0.000215957 5,6,7,8-Tetrahydrofolate + 0.000215957 Thiamine diphosphate + 0.245675 L-Threonine + 0.0550478 L-Tryptophan + 0.133541 L-Tyrosine + 0.0968419 Undecaprenyl-diphospho-N-acetylmuramoyl-(N-acetylglucosamine)-L-ala-D-glu-meso-2,6-diaminopimeloyl-D-ala-D-ala + 0.139553 UTP + 0.409798 L-Valine + 0.000330231 Zinc → 52.2462 ADP + 52.2462 H+ + 52.242 Phosphate + 0.749462 Diphosphate  (cytosol)

6. Sulfite reductase (ferredoxin dependent)
   8 H+ + Sulfite + 3 Ferredoxin (reduced form 4:2) → 3 H2O + Hydrogen sulfide + 3 Ferredoxin (oxidized form 4:2)  (cytosol)
   Genes: NP_457079.1 and NP_457080.1

7. HOPNTAL3, EC 4.1.3.39
   4-Hydroxy-2-oxopentanoate → Acetaldehyde + Pyruvate  (cytosol)

8. Acetohydroxy acid isomeroreductase, EC 1.1.1.86
   (S)-2-Acetolactate + H+ + NADPH → (R)-2,3-Dihydroxy-3-methylbutanoate + NADP+  (cytosol)
   Genes: NP_457839.1

9. 3-ketoacyl-CoA thiolase, EC 2.3.1.9
   3-Oxohexanoyl-CoA + CoA → Acetyl-CoA + Butanoyl-CoA  (cytosol)
   Genes: NP_456930.1 or NP_457770.1

10. 3-ketoacyl-CoA thiolase, EC 2.3.1.9
   3-Oxooctanoyl-CoA + CoA → Acetyl-CoA + Hexanoyl-CoA (n-C6:0CoA)  (cytosol)
   Genes: NP_456930.1 or NP_457770.1

11. 3-ketoacyl-CoA thiolase, EC 2.3.1.9
   3-Oxodecanoyl-CoA + CoA → Acetyl-CoA + Octanoyl-CoA (n-C8:0CoA)  (cytosol)
   Genes: NP_456930.1 or NP_457770.1

12. 3-ketoacyl-CoA thiolase, EC 2.3.1.9
   3-Oxododecanoyl-CoA + CoA → Acetyl-CoA + Decanoyl-CoA (n-C10:0CoA)  (cytosol)
   Genes: NP_456930.1 or NP_457770.1

13. 3-ketoacyl-CoA thiolase, EC 2.3.1.9
   3-Oxotetradecanoyl-CoA + CoA → Acetyl-CoA + Dodecanoyl-CoA (n-C12:0CoA)  (cytosol)
   Genes: NP_456930.1 or NP_457770.1

14. 3-ketoacyl-CoA thiolase, EC 2.3.1.9
   3-Oxohexadecanoyl-CoA + CoA → Acetyl-CoA + Tetradecanoyl-CoA (n-C14:0CoA)  (cytosol)
   Genes: NP_456930.1 or NP_457770.1

15. Xylose isomerase, EC 5.3.1.5
   D-Fructose → D-Glucose  (cytosol)
   Genes: NP_458266.1